One subsystem of AGORA 1.03 Roseburia intestinalis L1-82, a genome-scale metabolic model of Roseburia intestinalis L1-82: 15 reactions and 10 genes.

1. arabinotriose arabinosidase
   Arabinotriose + 2 H2O → 3 L-arabinose  (extracellular space)
   Genes: 536231.5.peg.1103 or 536231.5.peg.1131 or 536231.5.peg.1302 or 536231.5.peg.3286

2. Arabinoxylan degradation, gut microbiota specific
   Arabinoxylan, 30 xyl_D, 18 arab_L, 3 gal, 3 glc_D + 53 H2O → 18 L-arabinose + 3 D-Galactose + 3 D-glucose + 30 aldehydo-D-xylose  (extracellular space)

3. Galactomannan degradation, assumed extracellular
   Carob galactomannan, Gal:Man ratio 22/78. 220 gal, 780 man assumed + 999 H2O → 220 D-Galactose + 780 D-Mannose  (extracellular space)

4. Glucomannan degradation, assumed extracellular
   Konjac glucomannan, MW 77,500 (PMID:17962981), Man:Glc ~ 2:1. -> 286 man, 143 glc_D + 428 H2O → 286 D-Galactose + 143 D-glucose  (extracellular space)

5. Inulin degradation by beta-2->1-fructanase
   29 H2O + Chicory inulin, 30 monosaccharide units (29 fru, 1 glc) on average → 29 D-Fructose + D-glucose  (cytosol)

6. Beta-2-1 fructan degradation, extracellular
   2 H2O + Kestose (2 fru, 1 glc inulin-type fructo-oligosaccharide) → 2 D-Fructose + D-glucose  (extracellular space)

7. Beta-2-1 fructan degradation, extracellular
   4 H2O + Kestopentaose (4 fru, 1 glc inulin-type fructo-oligosaccharide) → 4 D-Fructose + D-glucose  (extracellular space)

8. Beta-2-1 fructan degradation, extracellular
   3 H2O + Kestotetraose (3 fru, 1 glc inulin-type fructo-oligosaccharide) → 3 D-Fructose + D-glucose  (extracellular space)

9. Alpha-galactosidase (EC 3.2.1.22)
   H2O + mannotriose (beta-1,4) ⇌ D-Galactose + Melibiose  (cytosol)
   Genes: 536231.5.peg.1240 or 536231.5.peg.370 or 536231.5.peg.758

10. a-galactosidase (stachyose)
   H2O + Stachyose ⇌ D-Galactose + Raffinose  (cytosol)
   Genes: 536231.5.peg.1240 or 536231.5.peg.370 or 536231.5.peg.758

11. Raffinose galactohydrolase, EC 3.2.1, 3.2.1.22
   H2O + Raffinose → D-Galactose + Sucrose  (cytosol)
   Genes: 536231.5.peg.1240 or 536231.5.peg.370 or 536231.5.peg.758

12. sucrose hydrolyzing enzyme, EC 2.4.1.10, 2.4.1.4, 2.4.1.9
   H2O + Sucrose → D-Fructose + D-glucose  (cytosol)
   Genes: 536231.5.peg.1239 or 536231.5.peg.342

13. raffinose hydrolyzing enzyme, EC 3.2.1.26
   H2O + Raffinose → D-Fructose + Melibiose  (cytosol)
   Genes: 536231.5.peg.1237

14. a-galactosidase (melibiose), EC 3.2.1.22
   H2O + Melibiose → D-Galactose + D-glucose  (cytosol)
   Genes: 536231.5.peg.1240 or 536231.5.peg.370 or 536231.5.peg.758

15. Xylan degradation, assumed extracellular
   527 H2O + Oat spelt xylan, MW 79200 (DOI: 10.1002/masy.200551405) = 528 xyl_D → 528 aldehydo-D-xylose  (extracellular space)

Genes: 536231.5.peg.1103, 536231.5.peg.1131, 536231.5.peg.1302, 536231.5.peg.3286, 536231.5.peg.1240, 536231.5.peg.370, 536231.5.peg.758, 536231.5.peg.1237, 536231.5.peg.1239, 536231.5.peg.342

Subsystem: Plant polysaccharide degradation